Cardiolipin Biosynthesis CL(i-13:0/14:0/i-15:0/i-15:0) (SMP0677467)

Organism: Rattus norvegicus
Category: Metabolite Pathway / Metabolic
Propagated by homology from SMP0231537

Description:
Cardiolipin (CL) is an important component of the inner mitochondrial membrane where it constitutes about 20% of the total lipid composition. It is essential for the optimal function of numerous enzymes that are involved in mitochondrial energy metabolism (Wikipedia). Cardiolipin biosynthesis occurs mainly in the mitochondria, but there also exists an alternative synthesis route for CDP-diacylglycerol that takes place in the endoplasmic reticulum. This second route may supplement this pathway. All membrane-localized enzymes are coloured dark green in the image. First, dihydroxyacetone phosphate (or glycerone phosphate) from glycolysis is used by the cytosolic enzyme glycerol-3-phosphate dehydrogenase [NAD(+)] to synthesize sn-glycerol 3-phosphate. Second, the mitochondrial outer membrane enzyme glycerol-3-phosphate acyltransferase esterifies an acyl-group to the sn-1 position of sn-glycerol 3-phosphate to form 1-acyl-sn-glycerol 3-phosphate (lysophosphatidic acid or LPA). Third, the enzyme 1-acyl-sn-glycerol-3-phosphate acyltransferase converts LPA into phosphatidic acid (PA or 1,2-diacyl-sn-glycerol 3-phosphate) by esterifying an acyl-group to the sn-2 position of the glycerol backbone. PA is then transferred to the inner mitochondrial membrane to continue cardiolipin synthesis. Fourth, magnesium-dependent phosphatidate cytidylyltransferase catalyzes the conversion of PA into CDP-diacylglycerol. Fifth, CDP-diacylglycerol--glycerol-3-phosphate 3-phosphatidyltransferase synthesizes phosphatidylglycerophosphate (PGP). Sixth, phosphatidylglycerophosphatase and protein-tyrosine phosphatase dephosphorylates PGP to form phosphatidylglycerol (PG). Last, cardiolipin synthase catalyzes the synthesis of cardiolipin by transferring a phosphatidyl group from a second CDP-diacylglycerol to PG. It requires a divalent metal cation cofactor.

References:
PMID 15057822, PMID 22673903, PMID 15489334, PMID 15632090